Pathway: Vitamin B6 metabolism - Myroides sp. ZB35
KEGG pathway myz00750
Organism: Myroides sp. ZB35 (Prokaryotes > Bacteria > Bacteroidota > Myroides)
The steps and any description are KEGG's general ones. This genome's genes are matched to them by orthology.
Class: Metabolism > Metabolism of cofactors and vitamins

## Reactions
  2-Oxo-3-hydroxy-4-phosphobutanoate <=> O-Phospho-4-hydroxy-L-threonine. O-Phospho-4-hydroxy-L-threonine + 2-Oxoglutarate <=> 2-Oxo-3-hydroxy-4-phosphobutanoate + L-Glutamate (R05085, EC 2.6.1.52). Catalysed by phosphoserine aminotransferase: BK054_10115.
  3-Amino-2-oxopropyl phosphate => Pyridoxine phosphate. 3-Amino-2-oxopropyl phosphate + 1-Deoxy-D-xylulose 5-phosphate <=> Pyridoxine phosphate + Orthophosphate + 2 H2O (R05838, EC 2.6.99.2). Catalysed by pyridoxine 5-phosphate synthase: BK054_08165.
  Pyridoxine phosphate => Pyridoxal phosphate. Pyridoxine phosphate + Oxygen <=> Hydrogen peroxide + Pyridoxal phosphate (R00278, EC 1.4.3.5). Catalysed by pyridoxamine 5'-phosphate oxidase: BK054_16715.
  O-Phospho-4-hydroxy-L-threonine => 4-Hydroxy-L-threonine. O-Phospho-4-hydroxy-L-threonine + H2O <=> 4-Hydroxy-L-threonine + Orthophosphate (R05086, EC 4.2.3.1). Catalysed by threonine synthase: BK054_12680.
  Pyridoxal => Pyridoxal phosphate. ATP + Pyridoxal <=> ADP + Pyridoxal phosphate (R00174, EC 2.7.1.35). Catalysed by pyridoxine kinase: BK054_10910.
  Pyridoxine <=> Pyridoxal. Pyridoxine + Oxygen <=> Pyridoxal + Hydrogen peroxide (R01711, EC 1.4.3.5). Catalysed by pyridoxamine 5'-phosphate oxidase: BK054_16715.
  Pyridoxine => Pyridoxine phosphate. ATP + Pyridoxine <=> ADP + Pyridoxine phosphate (R01909, EC 2.7.1.35). Catalysed by pyridoxine kinase: BK054_10910.
  Pyridoxamine phosphate => Pyridoxal phosphate. Pyridoxamine phosphate + H2O + Oxygen <=> Pyridoxal phosphate + Ammonia + Hydrogen peroxide (R00277, EC 1.4.3.5). Catalysed by pyridoxamine 5'-phosphate oxidase: BK054_16715.
  Pyridoxamine <=> Pyridoxal. Pyridoxamine + H2O + Oxygen <=> Pyridoxal + Ammonia + Hydrogen peroxide (R01710, EC 1.4.3.5). Catalysed by pyridoxamine 5'-phosphate oxidase: BK054_16715.
  Pyridoxamine => Pyridoxamine phosphate. ATP + Pyridoxamine <=> ADP + Pyridoxamine phosphate (R02493, EC 2.7.1.35). Catalysed by pyridoxine kinase: BK054_10910.

## Compounds on the reference map, across all species
Pyridoxal phosphate; L-Glutamine; D-Ribose 5-phosphate; D-Glyceraldehyde 3-phosphate; Succinate semialdehyde; Pyridoxal; Glycolaldehyde; D-Erythrose 4-phosphate; Pyridoxine; Pyridoxamine; Pyridoxine phosphate; Pyridoxamine phosphate; 4-Pyridoxate; 4-Pyridoxolactone; 2-(Acetamidomethylene)succinate; 3-Hydroxy-2-methylpyridine-5-carboxylate; 4-Phospho-D-erythronate; 2-(Hydroxymethyl)-4-oxobutanoate; 3-Hydroxy-2-methylpyridine-4,5-dicarboxylate; 2-(Hydroxymethyl)-3-(acetamidomethylene)succinate; 3-Hydroxy-4-hydroxymethyl-2-methylpyridine-5-carboxylate; 2-Methyl-3-hydroxy-5-formylpyridine-4-carboxylate; Isopyridoxal; 5-Pyridoxolactone; 2-Oxo-3-hydroxy-4-phosphobutanoate; O-Phospho-4-hydroxy-L-threonine; 4-Hydroxy-L-threonine; 2-Amino-3-oxo-4-phosphonooxybutyrate; 3-Amino-2-oxopropyl phosphate

## Related pathways
  Glycolysis / Gluconeogenesis; Pentose phosphate pathway; Glyoxylate and dicarboxylate metabolism; Butanoate metabolism; Thiamine metabolism
